blankName (saracardoso/Metabolic_Models): Vitamin E metabolism
Organism: Homo sapiens
45 reactions and 55 genes.

- alpha-tocotrienol + H+ + NADPH + O2 => 13-hydroxy-alpha-tocotrienol + H2O + NADP+ in the cytosol. MAR06426 (EC 1.14.13.30), encoded by CYP4F11 or CYP4F22 or CYP4F2 or CYP4F8 or CYP4F3. PMID 11997390, 10191290, 12368403, 11997390, 10191290, 12368403.
- 13-hydroxy-alpha-tocotrienol + H+ + 2 NADPH + 2 O2 => 13-carboxy-alpha-tocotrienol + 3 H2O + 2 NADP+ in the cytosol. MAR06428 (EC 1.14.13.30), encoded by CYP4F11 or CYP4F22 or CYP4F2 or CYP4F8 or CYP4F3. PMID 10191290, 11997390, 12368403, 11997390, 12368403, 10191290.
- alpha-tocotrienol + H+ + NADPH + O2 => 13-hydroxy-alpha-tocotrienol + H2O + NADP+ in the endoplasmic reticulum. MAR06427 (EC 1.14.13.30), encoded by CYP4F11 or CYP4F22 or CYP4F2 or CYP4F8 or CYP4F3. PMID 11997390, 10191290, 12368403, 11997390, 10191290, 12368403. Closed in the default model.
- 13-hydroxy-alpha-tocotrienol + H+ + 2 NADPH + 2 O2 => 13-carboxy-alpha-tocotrienol + 3 H2O + 2 NADP+ in the endoplasmic reticulum. MAR06429 (EC 1.14.13.30), encoded by CYP4F11 or CYP4F22 or CYP4F2 or CYP4F8 or CYP4F3. PMID 10191290, 11997390, 12368403, 11997390, 12368403, 10191290. Closed in the default model.
- 13-carboxy-alpha-tocotrienol + ATP + CoA + 2 H2O + NAD+ => 11-carboxy-alpha-tocotrienol + AMP + 2 H+ + NADH + PPi + propanoyl-CoA in the mitochondria. MAR06432 (EC 1.1.1.35, 1.3.3.6, 2.3.1.154, 2.3.1.16, 3.1.2.2, 4.2.1.17, 5.1.99.4, 6.2.1.-), encoded by ACAA1 or HSD17B10 or HADHA or ACOX3 or ACOT7 or ACOT8 or ACOT2 or ECHS1 or SLC27A1 or HSD17B4 or BAAT or HADHB or HADH or SLC27A2 or SLC27A3 or AASDH or ACOX1 or ACSF2 or SLC27A4 or ACAA2 or ACSF3 or ACOT4 or ACOT1 or AMACR.
- 11-carboxy-alpha-tocotrienol + ATP + CoA + 2 H2O + NAD+ + O2 => 9-carboxy-alpha-tocotrienol + acetyl-CoA + AMP + 2 H+ + H2O2 + NADH + PPi in the mitochondria. MAR06433 (EC 1.1.1.35, 1.3.1.34, 1.3.3.6, 2.3.1.16, 3.1.2.2, 3.1.2.27, 4.2.1.17, 5.1.99.4, 5.3.3.8, 6.2.1.-), encoded by ACAA1 or HSD17B10 or HADHA or ACOX3 or ACOT7 or ACOT8 or DECR1 or ACOT2 or ECHS1 or SLC27A1 or HSD17B4 or BAAT or HADHB or HADH or SLC27A2 or SLC27A3 or AASDH or ACOX1 or ACSF2 or SLC27A4 or ACAA2 or ECI1 or ACSF3 or ACOT4 or ACOT1 or ECI2 or AMACR or DECR2.
- 9-carboxy-alpha-tocotrienol + ATP + CoA + 2 H2O + NAD+ => 7-carboxy-alpha-tocotrienol + AMP + 2 H+ + NADH + PPi + propanoyl-CoA in the mitochondria. MAR06434, no gene assigned.
- 7-carboxy-alpha-tocotrienol + ATP + CoA + 2 H2O + O2 => 5-carboxy-alpha-chromanol + acetyl-CoA + AMP + H+ + H2O2 + PPi in the mitochondria. MAR06435 (EC 1.1.1.35, 1.3.1.34, 1.3.3.6, 2.3.1.16, 3.1.2.2, 3.1.2.27, 4.2.1.17, 5.1.99.4, 5.3.3.8, 6.2.1.-), encoded by ACAA1 or HSD17B10 or HADHA or ACOX3 or ACOT7 or ACOT8 or DECR1 or ACOT2 or ECHS1 or SLC27A1 or HSD17B4 or BAAT or HADHB or HADH or SLC27A2 or SLC27A3 or AASDH or ACOX1 or ACSF2 or SLC27A4 or ACAA2 or ECI1 or ACSF3 or ACOT4 or ACOT1 or ECI2 or AMACR or DECR2.
- 5-carboxy-alpha-chromanol + ATP + CoA + 2 H2O + NAD+ + O2 => 3-carboxy-alpha-chromanol + AMP + 2 H+ + H2O2 + NADH + PPi + propanoyl-CoA in the mitochondria. MAR06436 (EC 1.1.1.35, 1.3.3.6, 2.3.1.154, 2.3.1.16, 3.1.2.2, 4.2.1.17, 5.1.99.4, 6.2.1.-), encoded by ACAA1 or HSD17B10 or HADHA or ACOX3 or ACOT7 or ACOT8 or ACOT2 or ECHS1 or SLC27A1 or HSD17B4 or BAAT or HADHB or HADH or SLC27A2 or SLC27A3 or AASDH or ACOX1 or ACSF2 or SLC27A4 or ACAA2 or ACSF3 or ACOT4 or ACOT1 or AMACR.
- gamma-tocotrienol + H+ + NADPH + O2 => 13-hydroxy-gamma-tocotrienol + H2O + NADP+ in the cytosol. MAR06441 (EC 1.14.13.30), encoded by CYP4F11 or CYP4F22 or CYP4F2 or CYP4F8 or CYP4F3. PMID 11997390, 10191290, 12368403, 11997390, 10191290, 12368403. Closed in the default model.
- 13-hydroxy-gamma-tocotrienol + H+ + 2 NADPH + 2 O2 => 13-carboxy-gamma-tocotrienol + 3 H2O + 2 NADP+ in the cytosol. MAR06443 (EC 1.14.13.30), encoded by CYP4F11 or CYP4F22 or CYP4F2 or CYP4F8 or CYP4F3. PMID 11997390, 10191290, 12368403, 11997390, 10191290, 12368403. Closed in the default model.
- gamma-tocotrienol + H+ + NADPH + O2 => 13-hydroxy-gamma-tocotrienol + H2O + NADP+ in the endoplasmic reticulum. MAR06442 (EC 1.14.13.30), encoded by CYP4F11 or CYP4F22 or CYP4F2 or CYP4F8 or CYP4F3. PMID 11997390, 10191290, 12368403, 11997390, 10191290, 12368403. Closed in the default model.
- 13-hydroxy-gamma-tocotrienol + H+ + 2 NADPH + 2 O2 => 13-carboxy-gamma-tocotrienol + 3 H2O + 2 NADP+ in the endoplasmic reticulum. MAR06444 (EC 1.14.13.30), encoded by CYP4F11 or CYP4F22 or CYP4F2 or CYP4F8 or CYP4F3. PMID 11997390, 10191290, 12368403, 11997390, 10191290, 12368403. Closed in the default model.
- 13-carboxy-gamma-tocotrienol + ATP + CoA + 2 H2O + NAD+ => 11-carboxy-gamma-tocotrienol + AMP + 2 H+ + NADH + PPi + propanoyl-CoA in the mitochondria. MAR06447, no gene assigned. Closed in the default model.
- 11-carboxy-gamma-tocotrienol + ATP + CoA + 2 H2O + NAD+ + O2 => 9-carboxy-gamma-tocotrienol + acetyl-CoA + AMP + 2 H+ + H2O2 + NADH + PPi in the mitochondria. MAR06448 (EC 1.1.1.35, 1.3.1.34, 1.3.3.6, 2.3.1.16, 3.1.2.2, 3.1.2.27, 4.2.1.17, 5.1.99.4, 5.3.3.8, 6.2.1.-), encoded by ACAA1 or HSD17B10 or HADHA or ACOX3 or ACOT7 or ACOT8 or DECR1 or ACOT2 or ECHS1 or SLC27A1 or HSD17B4 or BAAT or HADHB or HADH or SLC27A2 or SLC27A3 or AASDH or ACOX1 or ACSF2 or SLC27A4 or ACAA2 or ECI1 or ACSF3 or ACOT4 or ACOT1 or ECI2 or AMACR or DECR2. Closed in the default model.
- 9-carboxy-gamma-tocotrienol + ATP + CoA + 2 H2O + NAD+ => 7-carboxy-gamma-tocotrienol + AMP + 2 H+ + NADH + PPi + propanoyl-CoA in the mitochondria. MAR06450 (EC 1.1.1.35, 1.3.3.6, 2.3.1.154, 2.3.1.16, 3.1.2.2, 4.2.1.17, 5.1.99.4, 6.2.1.-), encoded by ACAA1 or HSD17B10 or HADHA or ACOX3 or ACOT7 or ACOT8 or ACOT2 or ECHS1 or SLC27A1 or HSD17B4 or BAAT or HADHB or HADH or SLC27A2 or SLC27A3 or AASDH or ACOX1 or ACSF2 or SLC27A4 or ACAA2 or ACSF3 or ACOT4 or ACOT1 or AMACR. Closed in the default model.
- 7-carboxy-gamma-tocotrienol + ATP + CoA + 2 H2O + O2 => 5-carboxy-gamma-chromanol + acetyl-CoA + AMP + H+ + H2O2 + PPi in the mitochondria. MAR06451 (EC 1.1.1.35, 1.3.1.34, 1.3.3.6, 2.3.1.16, 3.1.2.2, 3.1.2.27, 4.2.1.17, 5.1.99.4, 5.3.3.8, 6.2.1.-), encoded by ACAA1 or HSD17B10 or HADHA or ACOX3 or ACOT7 or ACOT8 or DECR1 or ACOT2 or ECHS1 or SLC27A1 or HSD17B4 or BAAT or HADHB or HADH or SLC27A2 or SLC27A3 or AASDH or ACOX1 or ACSF2 or SLC27A4 or ACAA2 or ECI1 or ACSF3 or ACOT4 or ACOT1 or ECI2 or AMACR or DECR2. Closed in the default model.
- 5-carboxy-gamma-chromanol + ATP + CoA + 2 H2O + NAD+ + O2 => AMP + gamma-carboxyethyl-hydroxychroman + 2 H+ + H2O2 + NADH + PPi + propanoyl-CoA in the mitochondria. MAR06453 (EC 1.1.1.35, 1.3.3.6, 2.3.1.154, 2.3.1.16, 3.1.2.2, 4.2.1.17, 5.1.99.4, 6.2.1.-), encoded by ACAA1 or HSD17B10 or HADHA or ACOX3 or ACOT7 or ACOT8 or ACOT2 or ECHS1 or SLC27A1 or HSD17B4 or BAAT or HADHB or HADH or SLC27A2 or SLC27A3 or AASDH or ACOX1 or ACSF2 or SLC27A4 or ACAA2 or ACSF3 or ACOT4 or ACOT1 or AMACR.
- 5-nitro-gamma-tocopherol <=> gamma-tocopheroxyl-radical + nitrite in the cytosol. MAR06459, no gene assigned. PMID 11890747, 9789014.
- gamma-tocopheroxyl-radical + H+ <=> gamma-tocopherol in the cytosol. MAR06456, no gene assigned. PMID 9789014.
- 5-nitro-gamma-tocopherol + H2O <=> gamma-tocopherol + H+ + peroxynitrite in the cytosol. MAR06460, no gene assigned. PMID 11890747.
- gamma-tocopherol + H+ + NADPH + O2 => 13-hydroxy-gamma-tocopherol + H2O + NADP+ in the cytosol. MAR06464 (EC 1.14.13.30), encoded by CYP4F11 or CYP4F22 or CYP4F2 or CYP4F8 or CYP4F3. PMID 11997390.
- 13-hydroxy-gamma-tocopherol + H+ + 2 NADPH + 2 O2 => 13-carboxy-gamma-tocopherol + 3 H2O + 2 NADP+ in the cytosol. MAR06466 (EC 1.14.13.30), encoded by CYP4F11 or CYP4F22 or CYP4F2 or CYP4F8 or CYP4F3. PMID 11997390.
- gamma-tocopheroxyl-radical + H2O => 8alpha-hydroxy-gamma-tocopherone + H+ in the cytosol. RE3636C (EC 1.3.3.6), no gene assigned. PMID 10385606, 11722951, 9789014. Closed in the default model.
- 8alpha-hydroxy-gamma-tocopherone => gamma-tocopheroxyl-radical + hydroxide in the cytosol. MAR06457, no gene assigned. PMID 10385606, 9789014, 11722951. Closed in the default model.
- gamma-tocopherol + H+ + NADPH + O2 => 13-hydroxy-gamma-tocopherol + H2O + NADP+ in the endoplasmic reticulum. MAR06465 (EC 1.14.13.30), encoded by CYP4F11 or CYP4F22 or CYP4F2 or CYP4F8 or CYP4F3. PMID 11997390. Closed in the default model.
- 13-hydroxy-gamma-tocopherol + H+ + 2 NADPH + 2 O2 => 13-carboxy-gamma-tocopherol + 3 H2O + 2 NADP+ in the endoplasmic reticulum. MAR06467 (EC 1.14.13.30), encoded by CYP4F11 or CYP4F22 or CYP4F2 or CYP4F8 or CYP4F3. PMID 11997390. Closed in the default model.
- 13-carboxy-gamma-tocopherol + ATP + CoA + 2 H2O + NAD+ + O2 => 11-carboxy-gamma-chromanol + AMP + 2 H+ + H2O2 + NADH + PPi + propanoyl-CoA in the mitochondria. MAR06470, no gene assigned.
- 11-carboxy-gamma-chromanol + ATP + CoA + 2 H2O + NAD+ + O2 => 9-carboxy-gamma-chromanol + acetyl-CoA + AMP + 2 H+ + H2O2 + NADH + PPi in the mitochondria. MAR06471 (EC 1.1.1.35, 1.3.3.6, 2.3.1.154, 2.3.1.16, 3.1.2.2, 4.2.1.17, 5.1.99.4, 6.2.1.-), encoded by ACAA1 or HSD17B10 or HADHA or ACOX3 or ACOT7 or ACOT8 or ACOT2 or ECHS1 or SLC27A1 or HSD17B4 or BAAT or HADHB or HADH or SLC27A2 or SLC27A3 or AASDH or ACOX1 or ACSF2 or SLC27A4 or ACAA2 or ACSF3 or ACOT4 or ACOT1 or AMACR.
- 9-carboxy-gamma-chromanol + ATP + CoA + 2 H2O + NAD+ + O2 => 7-carboxy-gamma-chromanol + AMP + 2 H+ + H2O2 + NADH + PPi + propanoyl-CoA in the mitochondria. MAR06472 (EC 1.1.1.35, 1.3.3.6, 2.3.1.154, 2.3.1.16, 3.1.2.2, 4.2.1.17, 5.1.99.4, 6.2.1.-), encoded by ACAA1 or HSD17B10 or HADHA or ACOX3 or ACOT7 or ACOT8 or ACOT2 or ECHS1 or SLC27A1 or HSD17B4 or BAAT or HADHB or HADH or SLC27A2 or SLC27A3 or AASDH or ACOX1 or ACSF2 or SLC27A4 or ACAA2 or ACSF3 or ACOT4 or ACOT1 or AMACR.
- 7-carboxy-gamma-chromanol + ATP + CoA + 2 H2O + NAD+ + O2 => 5-carboxy-gamma-chromanol + acetyl-CoA + AMP + 2 H+ + H2O2 + NADH + PPi in the mitochondria. MAR06473 (EC 1.1.1.35, 1.3.3.6, 2.3.1.154, 2.3.1.16, 3.1.2.2, 4.2.1.17, 5.1.99.4, 6.2.1.-), encoded by ACAA1 or HSD17B10 or HADHA or ACOX3 or ACOT7 or ACOT8 or ACOT2 or ECHS1 or SLC27A1 or HSD17B4 or BAAT or HADHB or HADH or SLC27A2 or SLC27A3 or AASDH or ACOX1 or ACSF2 or SLC27A4 or ACAA2 or ACSF3 or ACOT4 or ACOT1 or AMACR.
- alpha-tocopherol + H+ + NADPH + O2 => 13-hydroxy-alpha-tocopherol + H2O + NADP+ in the cytosol. MAR06476 (EC 1.14.13.30), encoded by CYP4F11 or CYP4F22 or CYP4F2 or CYP4F8 or CYP4F3. PMID 11997390.
- 13-hydroxy-alpha-tocopherol + H+ + 2 NADPH + 2 O2 => 13-carboxy-alpha-tocopherol + 3 H2O + 2 NADP+ in the cytosol. MAR06478 (EC 1.14.13.30), encoded by CYP4F11 or CYP4F22 or CYP4F2 or CYP4F8 or CYP4F3. PMID 11997390.
- alpha-tocopheryl hydroquinone [cytosol] + ubiquinone [mitochondria] <=> alpha-tocopheryl quinone [cytosol] + ubiquinol [mitochondria]. MAR06500, no gene assigned. PMID 9223282, 9223282.
- alpha-tocopheryl hydroquinone + ubiquinone <=> alpha-tocopheryl quinone + ubiquinol in the cytosol. RE2327C (EC 1.14.99.10), no gene assigned. PMID 9223282.
- alpha-tocopherol + H+ + NADPH + O2 => 13-hydroxy-alpha-tocopherol + H2O + NADP+ in the endoplasmic reticulum. MAR06477 (EC 1.14.13.30), encoded by CYP4F11 or CYP4F22 or CYP4F2 or CYP4F8 or CYP4F3. PMID 11997390. Closed in the default model.
- 13-hydroxy-alpha-tocopherol + H+ + 2 NADPH + 2 O2 => 13-carboxy-alpha-tocopherol + 3 H2O + 2 NADP+ in the endoplasmic reticulum. MAR06479 (EC 1.14.13.30), encoded by CYP4F11 or CYP4F22 or CYP4F2 or CYP4F8 or CYP4F3. PMID 11997390. Closed in the default model.
- 13-carboxy-alpha-tocopherol + ATP + CoA + 2 H2O + NAD+ + O2 => 11-carboxy-alpha-chromanol + AMP + 2 H+ + H2O2 + NADH + PPi + propanoyl-CoA in the mitochondria. MAR06482, no gene assigned.
- 11-carboxy-alpha-chromanol + ATP + CoA + 2 H2O + NAD+ + O2 => 9-carboxy-alpha-chromanol + acetyl-CoA + AMP + 2 H+ + H2O2 + NADH + PPi in the mitochondria. MAR06484 (EC 1.1.1.35, 1.3.3.6, 2.3.1.154, 2.3.1.16, 3.1.2.2, 4.2.1.17, 5.1.99.4, 6.2.1.-), encoded by ACAA1 or HSD17B10 or HADHA or ACOX3 or ACOT7 or ACOT8 or ACOT2 or ECHS1 or SLC27A1 or HSD17B4 or BAAT or HADHB or HADH or SLC27A2 or SLC27A3 or AASDH or ACOX1 or ACSF2 or SLC27A4 or ACAA2 or ACSF3 or ACOT4 or ACOT1 or AMACR.
- 9-carboxy-alpha-chromanol + ATP + CoA + 2 H2O + NAD+ + O2 => 7-carboxy-alpha-chromanol + AMP + 2 H+ + H2O2 + NADH + PPi + propanoyl-CoA in the mitochondria. MAR06486 (EC 1.1.1.35, 1.3.3.6, 2.3.1.154, 2.3.1.16, 3.1.2.2, 4.2.1.17, 5.1.99.4, 6.2.1.-), encoded by ACAA1 or HSD17B10 or HADHA or ACOX3 or ACOT7 or ACOT8 or ACOT2 or ECHS1 or SLC27A1 or HSD17B4 or BAAT or HADHB or HADH or SLC27A2 or SLC27A3 or AASDH or ACOX1 or ACSF2 or SLC27A4 or ACAA2 or ACSF3 or ACOT4 or ACOT1 or AMACR.
- 7-carboxy-alpha-chromanol + ATP + CoA + 2 H2O + NAD+ + O2 => 5-carboxy-alpha-chromanol + acetyl-CoA + AMP + 2 H+ + H2O2 + NADH + PPi in the mitochondria. MAR06488, no gene assigned.
- gamma-carboxyethyl-hydroxychroman + UDP-glucuronate => gamma-CEHC-glucuronide + UDP in the cytosol. MAR06490 (EC 2.4.1.17), encoded by UGT2B10 or UGT2A3 or UGT2B28 or UGT3A1 or UGT2B4 or UGT1A6 or UGT3A2 or UGT2B7 or UGT2A1 or UGT2B15 or UGT2B17 or UGT2B11 or UGT1A5 or UGT1A9 or UGT1A1 or UGT1A8 or UGT1A10 or UGT1A3 or UGT1A7 or UGT1A4. PMID 10191290. Closed in the default model.
- gamma-CEHC-glucuronide + H2O <=> gamma-carboxyethyl-hydroxychroman + glucuronate + H+ in the cytosol. MAR06492 (EC 3.2.1.31), encoded by KL or GUSB. PMID 10191290, 10191290.
- 3-carboxy-alpha-chromanol + UDP-glucuronate => alpha-CEHC-glucuronide + UDP in the cytosol. MAR06495 (EC 2.4.1.17), encoded by UGT2B10 or UGT2A3 or UGT2B28 or UGT3A1 or UGT2B4 or UGT1A6 or UGT3A2 or UGT2B7 or UGT2A1 or UGT2B15 or UGT2B17 or UGT2B11 or UGT1A5 or UGT1A9 or UGT1A1 or UGT1A8 or UGT1A10 or UGT1A3 or UGT1A7 or UGT1A4. PMID 10191290. Closed in the default model.
- alpha-CEHC-glucuronide + H2O => 3-carboxy-alpha-chromanol + glucuronate + H+ in the cytosol. MAR06496 (EC 3.2.1.31), encoded by KL or GUSB. PMID 10191290, 11818531, 11087858, 10690708. Closed in the default model.